Metabolic pathways - Aquihabitans sp. G128 (part 7 of 7)
KEGG pathway aqz01100
Organism: Aquihabitans sp. G128 (Prokaryotes > Bacteria > Actinomycetota > Aquihabitans)
The steps and any description are KEGG's general ones. This genome's genes are matched to them by orthology.

## Further reactions
  N-Acetyl-D-glucosamine 6-phosphate <=> D-Glucosamine 6-phosphate. N-Acetyl-D-glucosamine 6-phosphate + H2O <=> D-Glucosamine 6-phosphate + Acetate (R02059, EC 3.5.1.25). Catalysed by N-acetylglucosamine-6-phosphate deacetylase: KSP35_04375.
  Lactosylceramide <=> Globotriaosylceramide. H2O + Globotriaosylceramide <=> D-Galactose + Lactosylceramide (R05961, EC 3.2.1.22). Catalysed by alpha-galactosidase: KSP35_06020.
  Globotriaosylceramide <=> Globoside. H2O + Globoside <=> N-Acetyl-D-galactosamine + Globotriaosylceramide (R05963, EC 3.2.1.52). Catalysed by hexosaminidase: KSP35_06805.
  GM3 <=> GM2. GM2 + H2O <=> GM3 + N-Acetyl-D-galactosamine (R06004, EC 3.2.1.52). Catalysed by hexosaminidase: KSP35_06805.
  CDP-diacylglycerol <=> Phosphatidylglycerophosphate. CDP-diacylglycerol + sn-Glycerol 3-phosphate <=> CMP + Phosphatidylglycerophosphate (R01801, EC 2.7.8.5). Catalysed by CDP-diacylglycerol---glycerol-3-phosphate 3-phosphatidyltransferase: KSP35_06860.
  CDP-diacylglycerol + Phosphatidylglycerol <=> Cardiolipin. Phosphatidylglycerol + CDP-diacylglycerol <=> Cardiolipin + CMP (R02030, EC 2.7.8.41). Catalysed by cardiolipin synthase (CMP-forming): KSP35_04010.
  D-Glucose 6-phosphate <=> D-Glucose. ATP + D-Glucose <=> ADP + D-Glucose 6-phosphate (R00299, EC 2.7.1.2). Catalysed by glucokinase: KSP35_05615, KSP35_05730, KSP35_07070.
  D-Glucose 6-phosphate <=> D-Fructose 6-phosphate (R00771, EC 5.3.1.9). Catalysed by glucose-6-phosphate isomerase: KSP35_17610; glucose/mannose-6-phosphate isomerase: KSP35_08515.
  D-Glucose 6-phosphate <=> 1D-myo-Inositol 3-phosphate (R07324, EC 5.5.1.4). Catalysed by myo-inositol-1-phosphate synthase: KSP35_11150.
  Lactosylceramide <=> Glucosylceramide. Lactosylceramide + H2O <=> Glucosylceramide + D-Galactose (R03355, EC 3.2.1.23). Catalysed by beta-galactosidase: KSP35_01645.
  Lactosylceramide sulfate <=> Gangliotriaosylceramide-II3 sulfate. Gangliotriaosylceramide-II3 sulfate + H2O <=> Lactosylceramide sulfate + N-Acetyl-D-galactosamine (R12963, EC 3.2.1.52). Catalysed by hexosaminidase: KSP35_06805.
  Lactosylceramide <=> Lactosylceramide sulfate. Lactosylceramide sulfate + H2O <=> Lactosylceramide + Sulfate (R12961, EC 3.1.6.8). Catalysed by arylsulfatase A: KSP35_13335.
  Glutathione <=> Cys-Gly. Glutathione + H2O <=> Cys-Gly + L-Glutamate (R00494, EC 3.4.19.13). Catalysed by gamma-glutamyltranspeptidase / glutathione hydrolase: KSP35_01155, KSP35_14075.
  Cys-Gly <=> Glycine + L-Cysteine. Cys-Gly + H2O <=> L-Cysteine + Glycine (R00899, EC 3.4.11.1). Catalysed by leucyl aminopeptidase: KSP35_00415.
  Glutathione <=> (5-L-Glutamyl)-L-amino acid. Glutathione + L-Amino acid <=> Cys-Gly + (5-L-Glutamyl)-L-amino acid (R01262, EC 2.3.2.2). Catalysed by gamma-glutamyltranspeptidase / glutathione hydrolase: KSP35_01155, KSP35_14075.
  R-S-Glutathione <=> R-S-Cysteinylglycine. R-S-Glutathione + H2O <=> R-S-Cysteinylglycine + L-Glutamate (R03916, EC 2.3.2.2). Catalysed by gamma-glutamyltranspeptidase / glutathione hydrolase: KSP35_01155, KSP35_14075.
  R-S-Cysteinylglycine <=> S-Substituted L-cysteine. R-S-Cysteinylglycine + H2O <=> S-Substituted L-cysteine + Glycine (R04951, EC 3.4.11.1). Catalysed by leucyl aminopeptidase: KSP35_00415.
  Glutathione disulfide <=> Glutathione. Hydrogen peroxide + 2 Glutathione <=> Glutathione disulfide + 2 H2O (R00274, EC 1.11.1.9). Catalysed by glutathione peroxidase: KSP35_01680, KSP35_14635, KSP35_21345.
  L-Fuculose 1-phosphate <=> Glycerone phosphate. L-Fuculose 1-phosphate <=> Glycerone phosphate + (S)-Lactaldehyde (R02262, EC 4.1.2.17). Catalysed by L-fuculose-phosphate aldolase: KSP35_14205.
  L-Asparagine <=> L-Aspartate. ATP + L-Aspartate + L-Glutamine + H2O <=> AMP + Diphosphate + L-Asparagine + L-Glutamate (R00578, EC 6.3.5.4). Catalysed by asparagine synthase (glutamine-hydrolysing): asnB (KSP35_18275), asnB (KSP35_18425).
  ITP <=> IMP. ITP + H2O <=> IMP + Diphosphate (R00720, EC 3.6.1.66). Catalysed by XTP/dITP diphosphohydrolase: rdgB.
  ITP <=> IDP. ATP + IDP <=> ADP + ITP (R00722, EC 2.7.4.6). Catalysed by nucleoside-diphosphate kinase: ndk.
  Ethanol <=> Acetaldehyde. Ethanol + NAD+ <=> Acetaldehyde + NADH + H+ (R00754, EC 1.1.1.1). Catalysed by S-(hydroxymethyl)glutathione dehydrogenase / alcohol dehydrogenase: KSP35_21860; alcohol dehydrogenase, propanol-preferring: KSP35_08205.
  Dolichyl phosphate D-mannose <=> GDP-mannose + Dolichyl phosphate. GDP-mannose + Dolichyl phosphate <=> GDP + Dolichyl phosphate D-mannose (R01009, EC 2.4.1.83). Catalysed by dolichol-phosphate mannosyltransferase: KSP35_05655.
  D-Ribose <=> D-Ribose 5-phosphate. ATP + D-Ribose <=> ADP + D-Ribose 5-phosphate (R01051, EC 2.7.1.15). Catalysed by ribokinase: KSP35_05015.
  O-Acetyl-L-homoserine <=> L-Homocysteine. O-Acetyl-L-homoserine + Hydrogen sulfide <=> L-Homocysteine + Acetate (R01287, EC 2.5.1.49). Catalysed by O-acetylhomoserine (thiol)-lyase: KSP35_10070.
  Acyl-[acyl-carrier protein] <=> trans-2,3-Dehydroacyl-[acyl-carrier protein]. Acyl-[acyl-carrier protein] + NADP+ <=> trans-2,3-Dehydroacyl-[acyl-carrier protein] + NADPH + H+ (R01404, EC 1.3.1.104). Catalysed by enoyl-[acyl-carrier protein] reductase III: KSP35_11145.
  5-Methylcytosine <=> Thymine. 5-Methylcytosine + H2O <=> Thymine + Ammonia (R01411, EC 3.5.4.1). Catalysed by cytosine/creatinine deaminase: KSP35_03185.
  Cob(I)alamin <=> Cobamide coenzyme. ATP + Cob(I)alamin <=> Triphosphate + Cobamide coenzyme (R01492, EC 2.5.1.17). Catalysed by cob(I)alamin adenosyltransferase: KSP35_00410; cob(I)alamin adenosyltransferase: cobO.
  Deoxycytidine <=> dCMP. dCMP + H2O <=> Deoxycytidine + Orthophosphate (R01664, EC 3.1.3.5). Catalysed by 5'-nucleotidase: KSP35_16300, KSP35_16310; 5'/3'-nucleotidase: KSP35_04860, KSP35_20855.
  Pyridoxal <=> Pyridoxine. Pyridoxine + NADP+ <=> Pyridoxal + NADPH + H+ (R01708, EC 1.1.1.65). Catalysed by pyridoxine 4-dehydrogenase: KSP35_14895, KSP35_15865.
  Pyridoxal <=> Pyridoxamine. Pyridoxamine + H2O + Oxygen <=> Pyridoxal + Ammonia + Hydrogen peroxide (R01710, EC 1.4.3.5). Catalysed by pyridoxamine 5'-phosphate oxidase: pdxH.
  Pyridoxal <=> Pyridoxine. Pyridoxine + Oxygen <=> Pyridoxal + Hydrogen peroxide (R01711, EC 1.4.3.5). Catalysed by pyridoxamine 5'-phosphate oxidase: pdxH.
  O-Acetyl-L-homoserine <=> L-Homoserine. Acetyl-CoA + L-Homoserine <=> CoA + O-Acetyl-L-homoserine (R01776, EC 2.3.1.31). Catalysed by homoserine O-acetyltransferase/O-succinyltransferase: KSP35_01700.
  O-Acetyl-L-homoserine <=> L-Homocysteine. O-Acetyl-L-homoserine + Thiosulfate + Thioredoxin + H+ <=> L-Homocysteine + Sulfite + Thioredoxin disulfide + Acetate (R02026). Catalysed by O-acetylhomoserine (thiol)-lyase: KSP35_10070.
  Imidazole-4-acetaldehyde <=> Imidazole-4-acetate. Imidazole-4-acetaldehyde + NAD+ + H2O <=> Imidazole-4-acetate + NADH + H+ (R04065, EC 1.2.1.3). Catalysed by aldehyde dehydrogenase (NAD+): KSP35_03555, KSP35_04395, KSP35_16605, KSP35_18955.
  N-Methylhistamine <=> Methylimidazole acetaldehyde. N-Methylhistamine + H2O + Oxygen <=> Methylimidazole acetaldehyde + Ammonia + Hydrogen peroxide (R04674, EC 1.4.3.4). Catalysed by monoamine oxidase: KSP35_19105.
  Nicotinamide-beta-riboside <=> Nicotinamide. Nicotinamide-beta-riboside + Orthophosphate <=> Nicotinamide + alpha-D-Ribose 1-phosphate (R02294, EC 2.4.2.1). Catalysed by purine-nucleoside phosphorylase: KSP35_10920.
  Nicotinamide-beta-riboside <=> Nicotinamide D-ribonucleotide. Nicotinamide D-ribonucleotide + H2O <=> Nicotinamide-beta-riboside + Orthophosphate (R02323, EC 3.1.3.5). Catalysed by 5'-nucleotidase: KSP35_16300, KSP35_16310; 5'/3'-nucleotidase: KSP35_04860, KSP35_20855.
  Nicotinamide D-ribonucleotide <=> NAD+. ATP + Nicotinamide D-ribonucleotide <=> Diphosphate + NAD+ (R00137, EC 2.7.7.18). Catalysed by nicotinate-nucleotide adenylyltransferase: nadD, KSP35_11585.
  Deoxycytidine <=> Deoxyuridine. Deoxycytidine + H2O <=> Deoxyuridine + Ammonia (R02485, EC 3.5.4.5). Catalysed by cytidine deaminase: KSP35_10870.
  Deoxyuridine <=> dUMP. ATP + Deoxyuridine <=> ADP + dUMP (R02099, EC 2.7.1.21). Catalysed by thymidine kinase: KSP35_07270.
  Deoxyuridine <=> dUMP. dUMP + H2O <=> Deoxyuridine + Orthophosphate (R02102, EC 3.1.3.5). Catalysed by 5'-nucleotidase: KSP35_16300, KSP35_16310; 5'/3'-nucleotidase: KSP35_04860, KSP35_20855.
  Deoxyuridine <=> Uracil. Deoxyuridine + Orthophosphate <=> Uracil + 2-Deoxy-D-ribose 1-phosphate (R02484, EC 2.4.2.3, 2.4.2.1). Catalysed by uridine phosphorylase: KSP35_10875; purine-nucleoside phosphorylase: KSP35_10920.
  beta-D-Fructose 6-phosphate <=> alpha-D-Glucose 6-phosphate. alpha-D-Glucose 6-phosphate <=> beta-D-Fructose 6-phosphate (R02740, EC 5.3.1.9). Catalysed by glucose-6-phosphate isomerase: KSP35_17610; glucose/mannose-6-phosphate isomerase: KSP35_08515.
  2-Deoxy-D-ribose 5-phosphate <=> D-Glyceraldehyde 3-phosphate. 2-Deoxy-D-ribose 5-phosphate <=> D-Glyceraldehyde 3-phosphate + Acetaldehyde (R01066, EC 4.1.2.4). Catalysed by deoxyribose-phosphate aldolase: deoC (KSP35_10900).
  2-Deoxy-D-ribose 5-phosphate <=> Deoxyribose. 2-Deoxy-D-ribose 5-phosphate + ADP <=> Deoxyribose + ATP (R02750, EC 2.7.1.15). Catalysed by ribokinase: KSP35_05015.
  3-Oxoacyl-[acyl-carrier protein] <=> (3R)-3-Hydroxyacyl-[acyl-carrier protein]. (3R)-3-Hydroxyacyl-[acyl-carrier protein] + NADP+ <=> 3-Oxoacyl-[acyl-carrier protein] + NADPH + H+ (R02767, EC 1.1.1.100). Catalysed by 3-oxoacyl-[acyl-carrier protein] reductase: KSP35_00980, fabG.
  (3R)-3-Hydroxyacyl-[acyl-carrier protein] <=> trans-2,3-Dehydroacyl-[acyl-carrier protein]. (3R)-3-Hydroxyacyl-[acyl-carrier protein] <=> trans-2,3-Dehydroacyl-[acyl-carrier protein] + H2O (R10208, EC 4.2.1.59). Catalysed by 3-hydroxyacyl-[acyl-carrier-protein] dehydratase: fabZ.
  UDP-N-acetylmuramoyl-L-alanyl-gamma-D-glutamyl-L-lysine <=> UDPMurNAc(oyl-L-Ala-D-gamma-Glu-L-Lys-D-Ala-D-Ala). ATP + UDP-N-acetylmuramoyl-L-alanyl-gamma-D-glutamyl-L-lysine + D-Alanyl-D-alanine <=> ADP + Orthophosphate + UDPMurNAc(oyl-L-Ala-D-gamma-Glu-L-Lys-D-Ala-D-Ala) (R04573, EC 6.3.2.10). Catalysed by UDP-N-acetylmuramoyl-tripeptide--D-alanyl-D-alanine ligase: KSP35_02590.
  UDPMurNAc(oyl-L-Ala-D-gamma-Glu-L-Lys-D-Ala-D-Ala) <=> MurAc(oyl-L-Ala-D-gamma-Glu-L-Lys-D-Ala-D-Ala)-diphospho-undecaprenol. UDPMurNAc(oyl-L-Ala-D-gamma-Glu-L-Lys-D-Ala-D-Ala) + di-trans,poly-cis-Undecaprenyl phosphate <=> UMP + MurAc(oyl-L-Ala-D-gamma-Glu-L-Lys-D-Ala-D-Ala)-diphospho-undecaprenol (R05629, EC 2.7.8.13). Catalysed by phospho-N-acetylmuramoyl-pentapeptide-transferase: mraY.
  MurAc(oyl-L-Ala-D-gamma-Glu-L-Lys-D-Ala-D-Ala)-diphospho-undecaprenol <=> Undecaprenyl-diphospho-N-acetylmuramoyl-(N-acetylglucosamine)-L-alanyl-gamma-D-glutamyl-L-lysyl-D-alanyl-D-alanine. MurAc(oyl-L-Ala-D-gamma-Glu-L-Lys-D-Ala-D-Ala)-diphospho-undecaprenol + UDP-N-acetyl-alpha-D-glucosamine <=> Undecaprenyl-diphospho-N-acetylmuramoyl-(N-acetylglucosamine)-L-alanyl-gamma-D-glutamyl-L-lysyl-D-alanyl-D-alanine + UDP (R05662, EC 2.4.1.227). Catalysed by UDP-N-acetylglucosamine--N-acetylmuramyl-(pentapeptide) pyrophosphoryl-undecaprenol N-acetylglucosamine transferase: KSP35_05550.
  XTP <=> Xanthosine 5'-phosphate. XTP + H2O <=> Xanthosine 5'-phosphate + Diphosphate (R02720, EC 3.6.1.66). Catalysed by XTP/dITP diphosphohydrolase: rdgB.
  5-Hydroxyindoleacetaldehyde <=> Serotonin. Serotonin + H2O + Oxygen <=> 5-Hydroxyindoleacetaldehyde + Ammonia + Hydrogen peroxide (R02908, EC 1.4.3.4). Catalysed by monoamine oxidase: KSP35_19105.
  Pantetheine <=> Pantetheine 4'-phosphate. ATP + Pantetheine <=> ADP + Pantetheine 4'-phosphate (R02971, EC 2.7.1.33). Catalysed by type I pantothenate kinase: coaA; type III pantothenate kinase: KSP35_12685.
  Reduced coenzyme F420 <=> Coenzyme F420. Coenzyme F420 + Hydrogen <=> Reduced coenzyme F420 (R03025, EC 1.12.98.1). Catalysed by coenzyme F420 hydrogenase subunit beta: KSP35_10660.
  UDP-N-acetylmuramoyl-L-alanine <=> UDP-N-acetylmuramate. ATP + UDP-N-acetylmuramate + L-Alanine <=> ADP + Orthophosphate + UDP-N-acetylmuramoyl-L-alanine (R03193, EC 6.3.2.8). Catalysed by UDP-N-acetylmuramate--alanine ligase: murC (KSP35_05545).
  4-Trimethylammoniobutanal <=> 4-Trimethylammoniobutanoate. 4-Trimethylammoniobutanal + NAD+ + H2O <=> 4-Trimethylammoniobutanoate + NADH + H+ (R03283, EC 1.2.1.3). Catalysed by aldehyde dehydrogenase (NAD+): KSP35_03555, KSP35_04395, KSP35_16605, KSP35_18955.
  2-Carboxy-2,5-dihydro-5-oxofuran-2-acetate <=> 2-Oxo-2,3-dihydrofuran-5-acetate. 2-Carboxy-2,5-dihydro-5-oxofuran-2-acetate <=> 2-Oxo-2,3-dihydrofuran-5-acetate + CO2 (R03470, EC 4.1.1.44). Catalysed by 4-carboxymuconolactone decarboxylase: KSP35_03540.
  3'-AMP <=> Adenosine. 3'-AMP + H2O <=> Adenosine + Orthophosphate (R01562, EC 3.1.3.6). Catalysed by 5'/3'-nucleotidase: KSP35_04860, KSP35_20855.
  3'-UMP <=> Uridine. 3'-UMP + H2O <=> Uridine + Orthophosphate (R01877, EC 3.1.3.6). Catalysed by 5'/3'-nucleotidase: KSP35_04860, KSP35_20855.
  Carbamate <=> Carbamoyl phosphate. ATP + Carbamate <=> ADP + Carbamoyl phosphate (R01395, EC 6.3.5.5). Catalysed by carbamoyl-phosphate synthase large subunit: carB; carbamoyl-phosphate synthase small subunit: carA.
  D-Allose 6-phosphate <=> D-Allulose 6-phosphate (R09030, EC 5.3.1.6). Catalysed by ribose 5-phosphate isomerase B: rpiB.
  L-Selenocysteine <=> L-Alanine + Hydrogen selenide. L-Selenocysteine + Reduced acceptor <=> Hydrogen selenide + L-Alanine + Acceptor (R03599, EC 4.4.1.16). Catalysed by cysteine desulfurase / selenocysteine lyase: KSP35_00060, KSP35_23505.
  Aminoacetone <=> Methylglyoxal. Aminoacetone + H2O + Oxygen <=> Methylglyoxal + Ammonia + Hydrogen peroxide (R02529, EC 1.4.3.4). Catalysed by monoamine oxidase: KSP35_19105.
  Phylloquinone <=> Phylloquinol. Phylloquinone + NADH + H+ <=> Phylloquinol + NAD+ (R03816, EC 1.6.5.2). Catalysed by NAD(P)H dehydrogenase (quinone): KSP35_22855.
  Glutaminyl-tRNA <=> L-Glutamyl-tRNA(Gln). Glutaminyl-tRNA + L-Glutamate + Orthophosphate + ADP <=> L-Glutamyl-tRNA(Gln) + L-Glutamine + ATP + H2O (R03905, EC 6.3.5.7). Catalysed by aspartyl-tRNA(Asn)/glutamyl-tRNA(Gln) amidotransferase subunit A: KSP35_00970, gatA (KSP35_10145), KSP35_23155; aspartyl-tRNA(Asn)/glutamyl-tRNA(Gln) amidotransferase subunit B: gatB (KSP35_10140); aspartyl-tRNA(Asn)/glutamyl-tRNA(Gln) amidotransferase subunit C: gatC (KSP35_10150).
  3'-CMP <=> Cytidine. 3'-CMP + H2O <=> Cytidine + Orthophosphate (R02370, EC 3.1.3.6). Catalysed by 5'/3'-nucleotidase: KSP35_04860, KSP35_20855.
  3-Hydroxyisovaleryl-CoA <=> 3-Methylcrotonyl-CoA. 3-Hydroxyisovaleryl-CoA <=> 3-Methylcrotonyl-CoA + H2O (R04137, EC 4.2.1.17). Catalysed by enoyl-CoA hydratase: KSP35_17420, KSP35_22495.
  Globoside <=> alpha-D-Galactosyl-(1->4)-beta-D-galactosyl-(1->4)-beta-D-glucosyl-(1<->1)-ceramide. alpha-D-Galactosyl-(1->4)-beta-D-galactosyl-(1->4)-beta-D-glucosyl-(1<->1)-ceramide + N-Acetyl-D-galactosamine <=> Globoside + H2O (R04184, EC 3.2.1.52). Catalysed by hexosaminidase: KSP35_06805.
  alpha-D-Galactosyl-(1->4)-beta-D-galactosyl-(1->4)-beta-D-glucosyl-(1<->1)-ceramide <=> Lactosylceramide. alpha-D-Galactosyl-(1->4)-beta-D-galactosyl-(1->4)-beta-D-glucosyl-(1<->1)-ceramide + H2O <=> D-Galactose + Lactosylceramide (R03618, EC 3.2.1.22). Catalysed by alpha-galactosidase: KSP35_06020.
  (2S,3S)-3-Hydroxy-2-methylbutanoyl-CoA <=> 2-Methylbut-2-enoyl-CoA. (2S,3S)-3-Hydroxy-2-methylbutanoyl-CoA <=> 2-Methylbut-2-enoyl-CoA + H2O (R04204, EC 4.2.1.17). Catalysed by enoyl-CoA hydratase: KSP35_17420, KSP35_22495.
  2-Methylbut-2-enoyl-CoA <=> (S)-2-Methylbutanoyl-CoA. (S)-2-Methylbutanoyl-CoA + Acceptor <=> 2-Methylbut-2-enoyl-CoA + Reduced acceptor (R03172, EC 1.3.8.5, 1.3.8.7). Catalysed by acyl-CoA dehydrogenase: KSP35_21165, KSP35_21805, KSP35_22350, KSP35_23140; short-chain 2-methylacyl-CoA dehydrogenase: KSP35_00810.
  O-1-Alk-1-enyl-2-acyl-sn-glycero-3-phosphoethanolamine <=> 1-Alkenyl-2-acylglycerol. O-1-Alk-1-enyl-2-acyl-sn-glycero-3-phosphoethanolamine + H2O <=> 1-Alkenyl-2-acylglycerol + Ethanolamine phosphate (R07381, EC 3.1.4.3). Catalysed by phospholipase C: KSP35_04125.
  N-Acetyl-D-galactosaminyl-(N-acetylneuraminyl)-D-galactosyl-D-glucosylceramide <=> GM3. N-Acetyl-D-galactosaminyl-(N-acetylneuraminyl)-D-galactosyl-D-glucosylceramide + H2O <=> GM3 + N-Acetyl-D-galactosamine (R04586, EC 3.2.1.52). Catalysed by hexosaminidase: KSP35_06805.
  Phenylpropanoate <=> cis-3-(Carboxy-ethyl)-3,5-cyclo-hexadiene-1,2-diol. Phenylpropanoate + Oxygen + NADH + H+ <=> cis-3-(Carboxy-ethyl)-3,5-cyclo-hexadiene-1,2-diol + NAD+ (R06782, EC 1.14.12.19). Catalysed by 3-phenylpropionate/trans-cinnamate dioxygenase ferredoxin component: KSP35_23435.
  5-Hydroxyindoleacetaldehyde <=> 5-Hydroxyindoleacetate. 5-Hydroxyindoleacetaldehyde + NAD+ + H2O <=> 5-Hydroxyindoleacetate + H+ + NADH (R04903, EC 1.2.1.3). Catalysed by aldehyde dehydrogenase (NAD+): KSP35_03555, KSP35_04395, KSP35_16605, KSP35_18955.
  5-Hydroxykynurenamine <=> 4,6-Dihydroxyquinoline. 5-Hydroxykynurenamine + H2O + Oxygen <=> 4,6-Dihydroxyquinoline + Ammonia + Hydrogen peroxide + H2O (R04908, EC 1.4.3.4). Catalysed by monoamine oxidase: KSP35_19105.
  Selenohomocysteine <=> L-Selenomethionine. Selenohomocysteine + 5-Methyltetrahydropteroyltri-L-glutamate <=> L-Selenomethionine + Tetrahydropteroyltri-L-glutamate (R09365, EC 2.1.1.13). Catalysed by 5-methyltetrahydrofolate--homocysteine methyltransferase: metH.
  L-Selenomethionine <=> Selenomethionyl-tRNA(Met). ATP + L-Selenomethionine + tRNA(Met) <=> AMP + Diphosphate + Selenomethionyl-tRNA(Met) (R04773, EC 6.1.1.10). Catalysed by methionyl-tRNA synthetase: metG (KSP35_22205).
  GA2 <=> Lactosylceramide. GA2 + H2O <=> Lactosylceramide + N-Acetyl-D-galactosamine (R03492, EC 3.2.1.52). Catalysed by hexosaminidase: KSP35_06805.
  Guanosine 3'-phosphate <=> Guanosine. Guanosine 3'-phosphate + H2O <=> Guanosine + Orthophosphate (R02148, EC 3.1.3.6). Catalysed by 5'/3'-nucleotidase: KSP35_04860, KSP35_20855.
  trans-3-Chloroacrylic acid <=> trans-3-Chloroallyl aldehyde. trans-3-Chloroallyl aldehyde + H2O <=> trans-3-Chloroacrylic acid + 2 H+ (R05237, EC 1.2.1.3). Catalysed by aldehyde dehydrogenase (NAD+): KSP35_03555, KSP35_04395, KSP35_16605, KSP35_18955.
  trans-3-Chloroallyl aldehyde <=> trans-3-Chloro-2-propene-1-ol. trans-3-Chloro-2-propene-1-ol + NAD+ <=> trans-3-Chloroallyl aldehyde + NADH + H+ (R05233, EC 1.1.1.1). Catalysed by S-(hydroxymethyl)glutathione dehydrogenase / alcohol dehydrogenase: KSP35_21860; alcohol dehydrogenase, propanol-preferring: KSP35_08205.
  trans-3-Chloro-2-propene-1-ol <=> trans-1,3-Dichloropropene. trans-1,3-Dichloropropene + H2O <=> trans-3-Chloro-2-propene-1-ol + Hydrochloric acid (R05367, EC 3.8.1.5). Catalysed by haloalkane dehalogenase: KSP35_16000.
  cis-3-Chloroacrylic acid <=> cis-3-Chloroallyl aldehyde. cis-3-Chloroallyl aldehyde + H2O <=> cis-3-Chloroacrylic acid + 2 H+ (R05238, EC 1.2.1.3). Catalysed by aldehyde dehydrogenase (NAD+): KSP35_03555, KSP35_04395, KSP35_16605, KSP35_18955.
  cis-3-Chloroallyl aldehyde <=> cis-3-Chloro-2-propene-1-ol. cis-3-Chloro-2-propene-1-ol + NAD+ <=> cis-3-Chloroallyl aldehyde + NADH + H+ (R05234, EC 1.1.1.1). Catalysed by S-(hydroxymethyl)glutathione dehydrogenase / alcohol dehydrogenase: KSP35_21860; alcohol dehydrogenase, propanol-preferring: KSP35_08205.
  cis-3-Chloro-2-propene-1-ol <=> cis-1,3-Dichloropropene. cis-1,3-Dichloropropene + H2O <=> cis-3-Chloro-2-propene-1-ol + Hydrochloric acid (R05368, EC 3.8.1.5). Catalysed by haloalkane dehalogenase: KSP35_16000.
  Chloroacetic acid <=> Chloroacetaldehyde. Chloroacetaldehyde + NAD+ + H2O <=> Chloroacetic acid + NADH + H+ (R05286, EC 1.2.1.3). Catalysed by aldehyde dehydrogenase (NAD+): KSP35_03555, KSP35_04395, KSP35_16605, KSP35_18955.
  2-Chloroethanol <=> 1,2-Dichloroethane. 1,2-Dichloroethane + H2O <=> 2-Chloroethanol + Hydrochloric acid (R05284, EC 3.8.1.5). Catalysed by haloalkane dehalogenase: KSP35_16000.
  Cobalt-precorrin 3 <=> Cobalt-precorrin 4. Cobalt-precorrin 3 + S-Adenosyl-L-methionine <=> Cobalt-precorrin 4 + S-Adenosyl-L-homocysteine (R05809, EC 2.1.1.131). Catalysed by cobalt-precorrin 5A hydrolase / cobalt-factor III methyltransferase / precorrin-3B C17-methyltransferase: cbiT.
  L-Allothreonine <=> Glycine. L-Allothreonine <=> Glycine + Acetaldehyde (R06171, EC 4.1.2.48). Catalysed by threonine aldolase: KSP35_02720.
  4'-Hydroxyacetophenone <=> 4-Hydroxyphenyl acetate. 4'-Hydroxyacetophenone + NADPH + H+ + Oxygen <=> 4-Hydroxyphenyl acetate + NADP+ + H2O (R06892, EC 1.14.13.84). Catalysed by 4-hydroxyacetophenone monooxygenase: KSP35_01975.
  (R)-Lipoate <=> Lipoyl-AMP. ATP + (R)-Lipoate <=> Diphosphate + Lipoyl-AMP (R07770, EC 6.3.1.20). Catalysed by lipoate---protein ligase: KSP35_05595.
  Linamarin <=> Acetone cyanohydrin. Linamarin + H2O <=> Acetone cyanohydrin + beta-D-Glucose (R10040, EC 3.2.1.21). Catalysed by beta-glucosidase: KSP35_02005, KSP35_16640, KSP35_16905, KSP35_21430; beta-glucosidase: KSP35_11495, KSP35_15435.
  2-Aminoethylphosphonate <=> (2-Amino-1-hydroxyethyl)phosphonate. 2-Aminoethylphosphonate + 2-Oxoglutarate + Oxygen <=> (2-Amino-1-hydroxyethyl)phosphonate + Succinate + CO2 (R10724, EC 1.14.11.46). Catalysed by 2-aminoethylphosphonate dioxygenase: KSP35_12360.
  (S)-2-Aminobutanoate <=> 2-Oxobutanoate. (S)-2-Aminobutanoate + 2-Oxoglutarate <=> 2-Oxobutanoate + L-Glutamate (R10991, EC 2.6.1.42). Catalysed by branched-chain amino acid aminotransferase: KSP35_00800, KSP35_09970.
  (R)-Lipoate <=> Enzyme N6-(lipoyl)lysine. ATP + (R)-Lipoate + [Lipoyl-carrier protein]-L-lysine <=> Protein N6-(lipoyl)lysine + AMP + Diphosphate (R11143, EC 6.3.1.20). Catalysed by lipoate---protein ligase: KSP35_05595.
  Acyl-[acyl-carrier protein] <=> Acyl phosphate. Acyl-[acyl-carrier protein] + Orthophosphate <=> Acyl phosphate + Acyl-carrier protein (R12240, EC 2.3.1.274). Catalysed by phosphate acyltransferase: plsX (KSP35_07585).
  UDP-N-acetylmuramoyl-L-alanine <=> UDP-N-acetyl-alpha-D-muramoyl-L-alanyl-L-glutamate. ATP + UDP-N-acetylmuramoyl-L-alanine + L-Glutamate <=> ADP + Orthophosphate + UDP-N-acetyl-alpha-D-muramoyl-L-alanyl-L-glutamate (R12272, EC 6.3.2.53). Catalysed by UDP-N-acetylmuramoyl-L-alanine---L-glutamate ligase: KSP35_00795.
  UDP-N-acetyl-alpha-D-muramoyl-L-alanyl-L-glutamate <=> UDP-N-acetylmuramoyl-L-alanyl-D-glutamate. ATP + UDP-N-acetyl-alpha-D-muramoyl-L-alanyl-L-glutamate + H2O <=> AMP + Diphosphate + UDP-N-acetylmuramoyl-L-alanyl-D-glutamate (R12271, EC 5.1.1.23). Catalysed by UDP-N-acetyl-alpha-D-muramoyl-L-alanyl-L-glutamate epimerase: KSP35_00790.
  (R)-Lipoate <=> Lipoylprotein. ATP + (R)-Lipoate + Glycine cleavage system H <=> Lipoylprotein + AMP + Diphosphate (R12433, EC 6.3.1.20). Catalysed by lipoate---protein ligase: KSP35_05595.
  Dihydrolipoate <=> Dihydrolipoyl-AMP. ATP + Dihydrolipoate <=> Dihydrolipoyl-AMP + Diphosphate (R12434). Catalysed by lipoate---protein ligase: KSP35_05595.
  Bilirubin <=> Biliverdin. Bilirubin + Oxidised coenzyme F420-(gamma-Glu)n <=> Biliverdin + Reduced coenzyme F420-(gamma-Glu)n (R12481, EC 1.3.98.-). Catalysed by F420H(2)-dependent biliverdin reductase: KSP35_11575.
  Daidzin <=> Daidzein. Daidzin + H2O <=> Daidzein + beta-D-Glucose (R13051, EC 3.2.1.21). Catalysed by beta-glucosidase: KSP35_02005, KSP35_16640, KSP35_16905, KSP35_21430; beta-glucosidase: KSP35_11495, KSP35_15435.
  Acyl-[acyl-carrier protein] + Malonyl-[acyl-carrier protein] <=> 3-Oxoacyl-[acyl-carrier protein] + CO2 + Acyl-carrier protein (R02768, EC 2.3.1.179). Catalysed by 3-oxoacyl-[acyl-carrier-protein] synthase II: fabF.
  1,3,4,6-Tetrachloro-1,4-cyclohexadiene + H2O <=> 2,4,5-Trichloro-2,5-cyclohexadiene-1-ol + Hydrochloric acid (R05369, EC 3.8.1.5). Catalysed by haloalkane dehalogenase: KSP35_16000.
  2,4,5-Trichloro-2,5-cyclohexadiene-1-ol + H2O <=> 2,5-Dichloro-2,5-cyclohexadiene-1,4-diol + Hydrochloric acid (R05370, EC 3.8.1.5). Catalysed by haloalkane dehalogenase: KSP35_16000.

## Other genes on the map
  KSP35_08345: fatty acid desaturase [K00507; EC 1.14.19.1]
  KSP35_07770: nuclear transport factor 2 family protein [K01822; EC 5.3.3.1]
  atpB (KSP35_10485): F0F1 ATP synthase subunit A [K02108]
  atpF (KSP35_10475): F0F1 ATP synthase subunit B [K02109]
  atpE (KSP35_10480): ATP synthase F0 subunit C [K02110]
  atpD (KSP35_10455): F0F1 ATP synthase subunit beta [K02112; EC 7.1.2.2, 7.2.2.1]
  atpH (KSP35_10470): ATP synthase F1 subunit delta [K02113]
  atpC (KSP35_10450): ATP synthase F1 subunit epsilon [K02114]
  KSP35_10460: F0F1 ATP synthase subunit gamma [K02115]
  ctaD (KSP35_01365): cytochrome c oxidase subunit I [K02274; EC 7.1.1.9]
  KSP35_13915: cbb3-type cytochrome c oxidase subunit I [K02274; EC 7.1.1.9]
  coxB (KSP35_01360): cytochrome c oxidase subunit II [K02275; EC 7.1.1.9]
  coxB (KSP35_13900): cytochrome c oxidase subunit II [K02275; EC 7.1.1.9]
  KSP35_01400: cytochrome c oxidase subunit 3 [K02276; EC 7.1.1.9]
  KSP35_13890: cytochrome c oxidase subunit 3 [K02276; EC 7.1.1.9]
  KSP35_13910: cytochrome c oxidase subunit 3 [K02276; EC 7.1.1.9]
  KSP35_13885: cytochrome C oxidase subunit IV family protein [K02277; EC 7.1.1.9]
  KSP35_05570: penicillin-binding protein 2 [K03587; EC 3.4.16.4]
  KSP35_11580: NAD(P)/FAD-dependent oxidoreductase [K03885; EC 1.6.5.9]
  KSP35_17655: cytochrome b N-terminal domain-containing protein [K03887; EC 7.1.1.8]
  KSP35_17660: menaquinol-cytochrome c reductase cytochrome b subunit [K03888; EC 7.1.1.8]
  KSP35_01395: c-type cytochrome [K03889; EC 7.1.1.8]
  KSP35_01390: ubiquinol-cytochrome c reductase iron-sulfur subunit [K03890; EC 7.1.1.8]
  KSP35_01385: cytochrome b [K03891; EC 7.1.1.8]
  KSP35_15255: penicillin-binding protein 2 [K05364]
  KSP35_06005: transglycosylase domain-containing protein [K05366; EC 2.4.99.28, 3.4.16.4]
  KSP35_15890: transglycosylase domain-containing protein [K05366; EC 2.4.99.28, 3.4.16.4]
  KSP35_08005: hypothetical protein [K05515; EC 3.4.16.4]
  KSP35_08705: c-type cytochrome [K08738]
  KSP35_17250: glycosyltransferase family 39 protein [K14340; EC 2.4.1.-]
  KSP35_12860: acyl-CoA desaturase [K22769; EC 1.14.19.-]
  KSP35_12865: ferredoxin reductase [K22770]
  KSP35_08720: TIGR00300 family protein [K28013; EC 4.3.1.12]

## Modules complete in this genome
  Valine/isoleucine biosynthesis, pyruvate => valine / 2-oxobutanoate => isoleucine (M00019)
  Serine biosynthesis, glycerate-3P => serine (M00020)
  GABA (gamma-Aminobutyrate) shunt (M00027)
  Ornithine biosynthesis, glutamate => ornithine (M00028)
  Methionine degradation (M00035)
  Adenine ribonucleotide biosynthesis, IMP => ADP,ATP (M00049)
  Pyrimidine ribonucleotide biosynthesis, UMP => UDP/UTP,CDP/CTP (M00052)
  beta-Oxidation, acyl-CoA synthesis (M00086)
  NADH:quinone oxidoreductase, prokaryotes (M00144)
  Citrate cycle, first carbon oxidation, oxaloacetate => 2-oxoglutarate (M00010)
  Glycolysis, core module involving three-carbon compounds (M00002)
  PRPP biosynthesis, ribose-5P => PRPP (M00005)
  Pentose phosphate pathway, oxidative phase, glucose-6P => ribulose-5P (M00006)
  NAD biosynthesis, aspartate => quinolinate => NAD (M00115)
  Pantothenate biosynthesis, valine/L-aspartate => pantothenate (M00119)
  Threonine biosynthesis, aspartate => homoserine => threonine (M00018)
  Coenzyme A biosynthesis, pantothenate => CoA (M00120)
  Cobalamin biosynthesis, cobyrinate a,c-diamide => cobalamin (M00122)
  Biotin biosynthesis, pimeloyl-ACP/CoA => biotin (M00123)
  Cytochrome bc1 complex respiratory unit (M00151)
  Cytochrome c oxidase, prokaryotes (M00155)
  UDP-Glc biosynthesis, Glc => UDP-Glc (M00549)
  Glycine cleavage system (M00621)
  Galactose degradation, Leloir pathway, galactose => alpha-D-glucose-1P (M00632)
  UDP-Gal biosynthesis, Gal => UDP-Gal (M00554)
  Isoleucine biosynthesis, threonine => 2-oxobutanoate => isoleucine (M00570)
  Leucine biosynthesis, 2-oxoisovalerate => 2-oxoisocaproate (M00432)
  Fatty acid biosynthesis, elongation (M00083)
  CAM (Crassulacean acid metabolism), dark (M00168)
  Pyruvate oxidation, pyruvate => acetyl-CoA (M00307)
  Phosphatidylethanolamine (PE) biosynthesis, PA => PS => PE (M00093)
  Siroheme biosynthesis, glutamyl-tRNA => siroheme (M00846)
  dTDP-L-Rha biosynthesis, Glc-1P => dTDP-L-Rha (M00793)
  Molybdenum cofactor biosynthesis, GTP => molybdenum cofactor (M00880)
  Proline degradation, proline => glutamate (M00970)
  Heme biosynthesis, bacteria, glutamyl-tRNA => coproporphyrin III => heme (M00926)
  Pyridoxal phosphate biosynthesis, R5P + glyceraldehyde-3P + glutamine => pyridoxal-P (M00916)
  GDP-Man biosynthesis, Fru-6P => GDP-Man (M01000)

## Related pathways
  Glycolysis / Gluconeogenesis; Citrate cycle (TCA cycle); Pentose phosphate pathway; Pentose and glucuronate interconversions; Fructose and mannose metabolism; Galactose metabolism; Ascorbate and aldarate metabolism; Fatty acid biosynthesis; Fatty acid degradation; Steroid biosynthesis; Secondary bile acid biosynthesis; Ubiquinone and other terpenoid-quinone biosynthesis; Oxidative phosphorylation; Arginine biosynthesis; Purine metabolism; Pyrimidine metabolism; Alanine, aspartate and glutamate metabolism; Glycine, serine and threonine metabolism; Monobactam biosynthesis; Cysteine and methionine metabolism; Valine, leucine and isoleucine degradation; Valine, leucine and isoleucine biosynthesis; Lysine biosynthesis; Lysine degradation; Arginine and proline metabolism; Carbapenem biosynthesis; Histidine metabolism; Tyrosine metabolism; Phenylalanine metabolism; Chlorocyclohexane and chlorobenzene degradation; Benzoate degradation; Bisphenol degradation; Fluorobenzoate degradation; Tryptophan metabolism; Phenylalanine, tyrosine and tryptophan biosynthesis; Novobiocin biosynthesis; beta-Alanine metabolism; Taurine and hypotaurine metabolism; Selenocompound metabolism; Cyanoamino acid metabolism; D-Amino acid metabolism; Glutathione metabolism; Starch and sucrose metabolism; Other glycan degradation; Amino sugar and nucleotide sugar metabolism; Streptomycin biosynthesis; Polyketide sugar unit biosynthesis; Acarbose and validamycin biosynthesis; Lipopolysaccharide biosynthesis; O-Antigen nucleotide sugar biosynthesis; O-Antigen repeat unit biosynthesis; Exopolysaccharide biosynthesis; Peptidoglycan biosynthesis; Teichoic acid biosynthesis; Glycerolipid metabolism; Inositol phosphate metabolism; Glycerophospholipid metabolism; Ether lipid metabolism; alpha-Linolenic acid metabolism; Sphingolipid metabolism; Pyruvate metabolism; Toluene degradation; Chloroalkane and chloroalkene degradation; Naphthalene degradation; Aminobenzoate degradation; Glyoxylate and dicarboxylate metabolism; Propanoate metabolism; Styrene degradation; Butanoate metabolism; C5-Branched dibasic acid metabolism; One carbon pool by folate; Methane metabolism; Thiamine metabolism; Riboflavin metabolism; Vitamin B6 metabolism; Nicotinate and nicotinamide metabolism; Pantothenate and CoA biosynthesis; Biotin metabolism; Lipoic acid metabolism; Folate biosynthesis; Atrazine degradation; Porphyrin metabolism; Terpenoid backbone biosynthesis; Limonene degradation; Pinene, camphor and geraniol degradation; Nitrogen metabolism; Sulfur metabolism; Degradation of flavonoids; Steroid degradation; Biosynthesis of various plant secondary metabolites; Biosynthesis of unsaturated fatty acids
